peptidoglycan biosynthesis III (mycobacteria) in an organism or community that the file does not name
Subsystem of Generated from BioCyc Pathway/Genome Database (djinnome/ecol316435-wgscyc), a genome-scale metabolic model of an organism or community that the file does not name. It holds 5 reactions.
The model file names no subsystems; reactions are grouped by the subsystem or pathway that their identifiers have in BiGG, VMH, KEGG or MetaCyc, so a group may be only a fragment of its pathway.

reaction | equation | compartment | EC | gene rule | PMID
RXN-11028 | UDP-N-acetylmuramoyl-L-alanyl-D-glutamyl-meso-2,6-diaminopimelyl-D-alanyl-D-alanine: C41H61N9O28P2 + trans,octacis-decaprenyl phosphate: C50H81O4P => N-acetylmuramoyl-pentapeptide-diphospho-decaprenol: C82H131N7O23P2 + UMP: C9H11N2O9P | CCO-CYTOSOL | - | - | -
RXN-11029 | N-acetylmuramoyl-pentapeptide-diphospho-decaprenol: C82H131N7O23P2 + UDP-N-acetyl-alpha-D-glucosamine: C17H25N3O17P2 => H+: H + N-acetylglucosamine--N-acetylmuramyl-(pentapeptide) pyrophosphoryl-decaprenol: C90H144N8O28P2 + UDP: C9H11N2O12P2 | CCO-CYTOSOL | - | - | -
RXN-11301 | 2 N-acetylglucosamine--N-acetylmuramyl-(pentapeptide) pyrophosphoryl-decaprenol: C90H144N8O28P2 => H+: H + a peptidoglycan dimer (mycobacteria): C130H206N16O49P2 + omega, mono-trans,octa-cis-decaprenyl diphosphate: C50H81O7P2 | CCO-CYTOSOL | - | - | -
RXN-11031 | 2 a peptidoglycan dimer (mycobacteria): C130H206N16O49P2 + 4 H2O: H2O => H+: H + a peptidoglycan with D,D cross-links (mycobacteria): C198H310N28O87P2 + 4 D-alanine: C3H7NO2 + omega, mono-trans,octa-cis-decaprenyl diphosphate: C50H81O7P2 | CCO-CYTOSOL | - | - | -
RXN-11030 | 2 a peptidoglycan dimer (mycobacteria): C130H206N16O49P2 + 4 H2O: H2O => H+: H + a peptidoglycan with L,D cross-links (mycobacteria): C198H310N28O87P2 + omega, mono-trans,octa-cis-decaprenyl diphosphate: C50H81O7P2 + 4 D-alanine: C3H7NO2 | CCO-CYTOSOL | - | - | -